# D-Amino acid metabolism - Mucilaginibacter sp. 21P
KEGG pathway mug00470
Organism: Mucilaginibacter sp. 21P (Prokaryotes > Bacteria > Bacteroidota > Mucilaginibacter)
Genes are placed on KEGG's reference pathway by orthology. The organism may not use every step.
Only part of this genome's gene assignments is listed here.
Class: Metabolism > Metabolism of other amino acids

## Reactions
  D-Glutamine => D-Glutamate. D-Glutamine + H2O <=> D-Glutamate + Ammonia (R01579, EC 3.5.1.2). Catalysed by phosphoribosylformylglycinamidine synthase subunit PurQ / glutaminase: purQ (INP83_06085).
  D-Glutamate => UDP-N-acetylmuramoyl-L-alanyl-D-glutamate. ATP + UDP-N-acetylmuramoyl-L-alanine + D-Glutamate <=> ADP + Orthophosphate + UDP-N-acetylmuramoyl-L-alanyl-D-glutamate (R02783, EC 6.3.2.9). Catalysed by UDP-N-acetylmuramoylalanine--D-glutamate ligase: murD (INP83_08540).
  L-Glutamate <=> D-Glutamate (R00260, EC 5.1.1.3). Catalysed by glutamate racemase: murI (INP83_19410).
  LL-2,6-Diaminoheptanedioate <=> meso-2,6-Diaminoheptanedioate (R02735, EC 5.1.1.7). Catalysed by diaminopimelate epimerase: INP83_04860.
  meso-2,6-Diaminoheptanedioate => L-Lysine. meso-2,6-Diaminoheptanedioate <=> L-Lysine + CO2 (R00451, EC 4.1.1.20). Catalysed by diaminopimelate decarboxylase: lysA (INP83_16435).
